D-Glutamine and D-glutamate metabolism in Lacticaseibacillus casei
Subsystem of Lactobacillus casei strain W16 (Tjmoutinho/Lactobacillus), a genome-scale metabolic model of Lacticaseibacillus casei. It holds 3 reactions and 3 genes.
The model file names no subsystems; reactions are grouped by the subsystem or pathway that their identifiers have in BiGG, VMH, KEGG or MetaCyc, so a group may be only a fragment of its pathway.

reaction | equation | compartment | EC | gene rule | PMID
rxn00193_c: glutamate racemase | L-Glutamate <=> D-Glutamate | cytosol | 5.1.1.3 | 1582__SBML_DOTUSBML_DOT__peg_._874 or 1582__SBML_DOTUSBML_DOT__peg_._2321 | -
rxn02008_c: UDP-N-acetylmuramoyl-L-alanine:D-glutamate ligase(ADP-forming) | ATP + D-Glutamate + UDP-N-acetylmuramoyl-L-alanine => ADP + Phosphate + H+ + UDP-N-acetylmuramoyl-L-alanyl-D-glutamate | cytosol | 6.3.2.9 | 1582__SBML_DOTUSBML_DOT__peg_._681 | -
rxn02286_c: UDP-N-acetylmuramate:L-alanine ligase (ADP-forming) | ATP + L-Alanine + UDP-MurNAc => ADP + Phosphate + H+ + UDP-N-acetylmuramoyl-L-alanine | cytosol | 6.3.2.8 | - | -

Genes: 1582__SBML_DOTUSBML_DOT__peg_._681, 1582__SBML_DOTUSBML_DOT__peg_._874, 1582__SBML_DOTUSBML_DOT__peg_._2321